# Biosynthesis of secondary metabolites - Telluria mixta (part 1 of 3)
KEGG pathway tmj01110
Organism: Telluria mixta (Prokaryotes > Bacteria > Betaproteobacteria > Telluria)
Genes are placed on KEGG's reference pathway by orthology. The organism may not use every step.
Class: Pathway map

[Valine/isoleucine biosynthesis, pyruvate => valine / 2-oxobutanoate => isoleucine (module M00019, complete in this genome)]
Step 1: Pyruvate <=> (S)-2-Acetolactate. (S)-2-Acetolactate + CO2 <=> 2 Pyruvate (R00226, EC 2.2.1.6). Catalysed by acetolactate synthase I/II/III large subunit: P0M04_03485, P0M04_05495, P0M04_17980, ilvB (P0M04_19760), P0M04_30130, P0M04_30320; acetolactate synthase I/III small subunit: ilvN (P0M04_17985).
Step 2: (S)-2-Acetolactate <=> 3-Hydroxy-3-methyl-2-oxobutanoic acid (R05071, EC 1.1.1.86). Catalysed by ketol-acid reductoisomerase: ilvC (P0M04_17990).
Step 3: 3-Hydroxy-3-methyl-2-oxobutanoic acid <=> (R)-2,3-Dihydroxy-3-methylbutanoate. (R)-2,3-Dihydroxy-3-methylbutanoate + NADP+ <=> 3-Hydroxy-3-methyl-2-oxobutanoic acid + NADPH + H+ (R04440, EC 1.1.1.86). Catalysed by ketol-acid reductoisomerase: ilvC.
* Alternative to steps 2-3: (S)-2-Acetolactate => (R)-2,3-Dihydroxy-3-methylbutanoate. (R)-2,3-Dihydroxy-3-methylbutanoate + NADP+ <=> (S)-2-Acetolactate + NADPH + H+ (R04439, EC 1.1.1.86). Catalysed by ketol-acid reductoisomerase: ilvC.
Step 4: (R)-2,3-Dihydroxy-3-methylbutanoate <=> 3-Methyl-2-oxobutanoic acid. (R)-2,3-Dihydroxy-3-methylbutanoate <=> 3-Methyl-2-oxobutanoic acid + H2O (R04441, EC 4.2.1.9). Catalysed by dihydroxy-acid dehydratase: ilvD (P0M04_14220), ilvD (P0M04_29440).
Step 5: 3-Methyl-2-oxobutanoic acid <=> L-Valine. L-Valine + 2-Oxoglutarate <=> 3-Methyl-2-oxobutanoic acid + L-Glutamate (R01214, EC 2.6.1.42). Catalysed by branched-chain amino acid aminotransferase: P0M04_32225.
Step 6: New starting compound: 2-Oxobutanoate <=> (S)-2-Aceto-2-hydroxybutanoate. Pyruvate + 2-Oxobutanoate <=> (S)-2-Aceto-2-hydroxybutanoate + CO2 (R08648, EC 2.2.1.6). Catalysed by acetolactate synthase I/II/III large subunit: P0M04_03485, P0M04_05495, P0M04_17980, ilvB, P0M04_30130, P0M04_30320; acetolactate synthase I/III small subunit: ilvN.
Step 7: (S)-2-Aceto-2-hydroxybutanoate <=> (R)-3-Hydroxy-3-methyl-2-oxopentanoate (R05069, EC 1.1.1.86). Catalysed by ketol-acid reductoisomerase: ilvC.
Step 8: (R)-3-Hydroxy-3-methyl-2-oxopentanoate <=> (R)-2,3-Dihydroxy-3-methylpentanoate. (R)-2,3-Dihydroxy-3-methylpentanoate + NADP+ <=> (R)-3-Hydroxy-3-methyl-2-oxopentanoate + NADPH + H+ (R05068, EC 1.1.1.86). Catalysed by ketol-acid reductoisomerase: ilvC.
Step 9: (R)-2,3-Dihydroxy-3-methylpentanoate <=> (S)-3-Methyl-2-oxopentanoic acid. (R)-2,3-Dihydroxy-3-methylpentanoate <=> (S)-3-Methyl-2-oxopentanoic acid + H2O (R05070, EC 4.2.1.9). Catalysed by dihydroxy-acid dehydratase: ilvD.
Step 10: (S)-3-Methyl-2-oxopentanoic acid <=> L-Isoleucine. L-Isoleucine + 2-Oxoglutarate <=> (S)-3-Methyl-2-oxopentanoic acid + L-Glutamate (R02199, EC 2.6.1.42). Catalysed by branched-chain amino acid aminotransferase: P0M04_32225.

[Heme biosynthesis, plants and bacteria, glutamate => heme (module M00121, complete in this genome)]
Step 1: L-Glutamate <=> L-Glutamyl-tRNA(Glu). tRNA(Glu) + L-Glutamate + ATP <=> L-Glutamyl-tRNA(Glu) + Diphosphate + AMP (R05578, EC 6.1.1.17). Catalysed by glutamyl-tRNA synthetase: gltX (P0M04_18950).
Step 2: L-Glutamyl-tRNA(Glu) <=> (S)-4-Amino-5-oxopentanoate. L-Glutamyl-tRNA(Glu) + NADPH + H+ <=> (S)-4-Amino-5-oxopentanoate + tRNA(Glu) + NADP+ (R04109, EC 1.2.1.70). Catalysed by glutamyl-tRNA reductase: hemA (P0M04_08550).
Step 3: (S)-4-Amino-5-oxopentanoate <=> 5-Aminolevulinate. 5-Aminolevulinate <=> (S)-4-Amino-5-oxopentanoate (R02272, EC 5.4.3.8). Catalysed by glutamate-1-semialdehyde 2,1-aminomutase: hemL (P0M04_12900).
Step 4: 5-Aminolevulinate <=> Porphobilinogen. 2 5-Aminolevulinate <=> Porphobilinogen + 2 H2O (R00036, EC 4.2.1.24). Catalysed by porphobilinogen synthase: hemB (P0M04_06970).
Step 5: Porphobilinogen <=> Hydroxymethylbilane. 4 Porphobilinogen + H2O <=> Hydroxymethylbilane + 4 Ammonia (R00084, EC 2.5.1.61). Catalysed by hydroxymethylbilane synthase: hemC (P0M04_31830).
Step 6: Hydroxymethylbilane <=> Uroporphyrinogen III. Hydroxymethylbilane <=> Uroporphyrinogen III + H2O (R03165, EC 4.2.1.75). Catalysed by uroporphyrinogen-III synthase: P0M04_31825.
Step 7: Uroporphyrinogen III <=> Coproporphyrinogen III. Uroporphyrinogen III <=> Coproporphyrinogen III + 4 CO2 (R03197, EC 4.1.1.37). Catalysed by uroporphyrinogen decarboxylase: hemE (P0M04_09965).
Step 8: Coproporphyrinogen III <=> Protoporphyrinogen IX. Coproporphyrinogen III + Oxygen <=> Protoporphyrinogen IX + 2 CO2 + 2 H2O (R03220, EC 1.3.3.3). Catalysed by coproporphyrinogen III oxidase: hemF (P0M04_13690). Alternatively: Coproporphyrinogen III + 2 S-Adenosyl-L-methionine <=> Protoporphyrinogen IX + 2 CO2 + 2 L-Methionine + 2 5'-Deoxyadenosine (R06895, EC 1.3.98.3). Catalysed by oxygen-independent coproporphyrinogen III oxidase: hemN (P0M04_20285), hemN (P0M04_22700).
Step 9: Protoporphyrinogen IX => Protoporphyrin. Protoporphyrinogen IX + 3 Acceptor <=> Protoporphyrin + 3 Reduced acceptor (R12605, EC 1.3.99.-). Catalysed by protoporphyrinogen IX oxidase: P0M04_11335.
Step 10: Protoporphyrin <=> Heme. Protoporphyrin + Fe2+ <=> Heme + 2 H+ (R00310, EC 4.98.1.1). Catalysed by protoporphyrin/coproporphyrin ferrochelatase: hemH (P0M04_11545).

[Riboflavin biosynthesis, plants and bacteria, GTP => riboflavin/FMN/FAD (module M00125, complete in this genome)]
Step 1: GTP <=> 2,5-Diamino-6-(5-phospho-D-ribosylamino)pyrimidin-4(3H)-one. GTP + 4 H2O <=> Formate + 2,5-Diamino-6-(5-phospho-D-ribosylamino)pyrimidin-4(3H)-one + 2 Orthophosphate (R00425, EC 3.5.4.25). Catalysed by GTP cyclohydrolase II: ribA (P0M04_18345); 3,4-dihydroxy 2-butanone 4-phosphate synthase / GTP cyclohydrolase II: ribBA (P0M04_32455).
Step 2: 2,5-Diamino-6-(5-phospho-D-ribosylamino)pyrimidin-4(3H)-one <=> 5-Amino-6-(5'-phosphoribosylamino)uracil. 2,5-Diamino-6-(5-phospho-D-ribosylamino)pyrimidin-4(3H)-one + H2O <=> 5-Amino-6-(5'-phosphoribosylamino)uracil + Ammonia (R03459, EC 3.5.4.26). Catalysed by diaminohydroxyphosphoribosylaminopyrimidine deaminase / 5-amino-6-(5-phosphoribosylamino)uracil reductase: ribD (P0M04_32475).
Step 3: 5-Amino-6-(5'-phosphoribosylamino)uracil <=> 5-Amino-6-(5'-phospho-D-ribitylamino)uracil. 5-Amino-6-(5'-phospho-D-ribitylamino)uracil + NADP+ <=> 5-Amino-6-(5'-phosphoribosylamino)uracil + NADPH + H+ (R03458, EC 1.1.1.193). Catalysed by diaminohydroxyphosphoribosylaminopyrimidine deaminase / 5-amino-6-(5-phosphoribosylamino)uracil reductase: ribD.
Step 4: 5-Amino-6-(5'-phospho-D-ribitylamino)uracil <=> 5-Amino-6-(1-D-ribitylamino)uracil. 5-Amino-6-(5'-phospho-D-ribitylamino)uracil + H2O <=> 5-Amino-6-(1-D-ribitylamino)uracil + Orthophosphate (R07280, EC 3.1.3.104). Catalysed by FMN hydrolase / 5-amino-6-(5-phospho-D-ribitylamino)uracil phosphatase: P0M04_11285.
Step 5: New starting compound: D-Ribulose 5-phosphate <=> L-3,4-Dihydroxybutan-2-one 4-phosphate. D-Ribulose 5-phosphate <=> L-3,4-Dihydroxybutan-2-one 4-phosphate + Formate (R07281, EC 4.1.99.12). Catalysed by 3,4-dihydroxy 2-butanone 4-phosphate synthase: ribB (P0M04_11500); 3,4-dihydroxy 2-butanone 4-phosphate synthase / GTP cyclohydrolase II: ribBA.
Step 6: 5-Amino-6-(1-D-ribitylamino)uracil + L-3,4-Dihydroxybutan-2-one 4-phosphate <=> 6,7-Dimethyl-8-(D-ribityl)lumazine. 5-Amino-6-(1-D-ribitylamino)uracil + L-3,4-Dihydroxybutan-2-one 4-phosphate <=> 6,7-Dimethyl-8-(D-ribityl)lumazine + 2 H2O + Orthophosphate (R04457, EC 2.5.1.78). Catalysed by 6,7-dimethyl-8-ribityllumazine synthase: ribH (P0M04_32450).
Step 7: 6,7-Dimethyl-8-(D-ribityl)lumazine <=> Riboflavin. 2 6,7-Dimethyl-8-(D-ribityl)lumazine <=> Riboflavin + 5-Amino-6-(1-D-ribitylamino)uracil (R00066, EC 2.5.1.9). Catalysed by riboflavin synthase: P0M04_32470.
Step 8: Riboflavin <=> FMN. ATP + Riboflavin <=> ADP + FMN (R00549, EC 2.7.1.26). Catalysed by riboflavin kinase / FMN adenylyltransferase: P0M04_14885.
Step 9: FMN <=> FAD. ATP + FMN <=> Diphosphate + FAD (R00161, EC 2.7.7.2). Catalysed by riboflavin kinase / FMN adenylyltransferase: P0M04_14885.

[Histidine biosynthesis, PRPP => histidine (module M00026, complete in this genome)]
Step 1: 5-Phospho-alpha-D-ribose 1-diphosphate <=> 1-(5-Phospho-D-ribosyl)-ATP. 1-(5-Phospho-D-ribosyl)-ATP + Diphosphate <=> ATP + 5-Phospho-alpha-D-ribose 1-diphosphate (R01071, EC 2.4.2.17). Catalysed by ATP phosphoribosyltransferase: hisG (P0M04_09860); ATP phosphoribosyltransferase regulatory subunit: P0M04_17555.
Step 2: 1-(5-Phospho-D-ribosyl)-ATP <=> Phosphoribosyl-AMP. 1-(5-Phospho-D-ribosyl)-ATP + H2O <=> Phosphoribosyl-AMP + Diphosphate (R04035, EC 3.6.1.31). Catalysed by phosphoribosyl-ATP pyrophosphohydrolase: P0M04_09905.
Step 3: Phosphoribosyl-AMP <=> 5-(5-Phospho-D-ribosylaminoformimino)-1-(5-phosphoribosyl)-imidazole-4-carboxamide. Phosphoribosyl-AMP + H2O <=> 5-(5-Phospho-D-ribosylaminoformimino)-1-(5-phosphoribosyl)-imidazole-4-carboxamide (R04037, EC 3.5.4.19). Catalysed by phosphoribosyl-AMP cyclohydrolase: hisI (P0M04_09900).
Step 4: 5-(5-Phospho-D-ribosylaminoformimino)-1-(5-phosphoribosyl)-imidazole-4-carboxamide <=> N-(5'-Phospho-D-1'-ribulosylformimino)-5-amino-1-(5''-phospho-D-ribosyl)-4-imidazolecarboxamide (R04640, EC 5.3.1.16). Catalysed by phosphoribosylformimino-5-aminoimidazole carboxamide ribotide isomerase: hisA (P0M04_09890).
Step 5: N-(5'-Phospho-D-1'-ribulosylformimino)-5-amino-1-(5''-phospho-D-ribosyl)-4-imidazolecarboxamide <=> D-erythro-1-(Imidazol-4-yl)glycerol 3-phosphate. N-(5'-Phospho-D-1'-ribulosylformimino)-5-amino-1-(5''-phospho-D-ribosyl)-4-imidazolecarboxamide + L-Glutamine <=> D-erythro-1-(Imidazol-4-yl)glycerol 3-phosphate + 1-(5'-Phosphoribosyl)-5-amino-4-imidazolecarboxamide + L-Glutamate (R04558, EC 4.3.2.10). Catalysed by imidazole glycerol-phosphate synthase subunit HisF: hisF (P0M04_09895), P0M04_26400; imidazole glycerol-phosphate synthase subunit HisH: hisH (P0M04_09885).
Step 6: D-erythro-1-(Imidazol-4-yl)glycerol 3-phosphate <=> 3-(Imidazol-4-yl)-2-oxopropyl phosphate. D-erythro-1-(Imidazol-4-yl)glycerol 3-phosphate <=> 3-(Imidazol-4-yl)-2-oxopropyl phosphate + H2O (R03457, EC 4.2.1.19). Catalysed by imidazoleglycerol-phosphate dehydratase: hisB (P0M04_09880).
Step 7: 3-(Imidazol-4-yl)-2-oxopropyl phosphate <=> L-Histidinol phosphate. L-Histidinol phosphate + 2-Oxoglutarate <=> 3-(Imidazol-4-yl)-2-oxopropyl phosphate + L-Glutamate (R03243, EC 2.6.1.9). Catalysed by histidinol-phosphate aminotransferase: hisC (P0M04_00765), hisC (P0M04_09875).
Step 8: L-Histidinol phosphate <=> L-Histidinol. Reaction R03013. No gene is listed for this step.
Step 9: L-Histidinol <=> L-Histidinal. L-Histidinol + NAD+ <=> L-Histidinal + NADH + H+ (R03012, EC 1.1.1.23). Catalysed by histidinol dehydrogenase: hisD (P0M04_09865).
Step 10: L-Histidinal <=> L-Histidine. L-Histidinal + H2O + NAD+ <=> L-Histidine + NADH + H+ (R01163, EC 1.1.1.23). Catalysed by histidinol dehydrogenase: hisD.

[Ubiquinone biosynthesis, prokaryotes, chorismate (+ polyprenyl-PP) => ubiquinol (module M00117, complete in this genome)]
Step 1: Chorismate <=> 4-Hydroxybenzoate. 4-Hydroxybenzoate + Pyruvate <=> Chorismate (R01302, EC 4.1.3.40). Catalysed by chorismate lyase: P0M04_12840.
Step 2: 4-Hydroxybenzoate + all-trans-Polyprenyl diphosphate <=> 4-Hydroxy-3-polyprenylbenzoate. all-trans-Polyprenyl diphosphate + 4-Hydroxybenzoate <=> 4-Hydroxy-3-polyprenylbenzoate + Diphosphate (R05000, EC 2.5.1.39). Catalysed by 4-hydroxybenzoate polyprenyltransferase: ubiA (P0M04_03800).
Step 3: 4-Hydroxy-3-polyprenylbenzoate <=> 2-Polyprenylphenol. 2-Polyprenylphenol + CO2 <=> 4-Hydroxy-3-polyprenylbenzoate (R04985, EC 4.1.1.98). Catalysed by 4-hydroxy-3-polyprenylbenzoate decarboxylase: ubiD (P0M04_32435); flavin prenyltransferase: P0M04_09730.
Step 4: 2-Polyprenylphenol <=> 2-Polyprenyl-6-hydroxyphenol. 2-Polyprenylphenol + NADPH + H+ + Oxygen <=> 2-Polyprenyl-6-hydroxyphenol + NADP+ + H2O (R08768, EC 1.14.13.240). Catalysed by 2-polyprenylphenol 6-hydroxylase: P0M04_05250.
Step 5: 2-Polyprenyl-6-hydroxyphenol <=> 2-Polyprenyl-6-methoxyphenol. 2-Polyprenyl-6-hydroxyphenol + S-Adenosyl-L-methionine <=> 2-Polyprenyl-6-methoxyphenol + S-Adenosyl-L-homocysteine (R08769, EC 2.1.1.222). Catalysed by 2-polyprenyl-6-hydroxyphenyl methylase / 3-demethylubiquinone-9 3-methyltransferase: ubiG (P0M04_00795).
Step 6: 2-Polyprenyl-6-methoxyphenol <=> 2-Methoxy-6-all-trans-polyprenyl-1,4-benzoquinol. 2-Polyprenyl-6-methoxyphenol + Oxygen <=> 2-Methoxy-6-all-trans-polyprenyl-1,4-benzoquinol + H2O (R12658, EC 1.14.13.-). Catalysed by 2-octaprenyl-6-methoxyphenol hydroxylase: P0M04_11200.
Step 7: 2-Methoxy-6-all-trans-polyprenyl-1,4-benzoquinol <=> 5-Methoxy-2-methyl-3-(all-trans-polyprenyl)benzene-1,4-diol. S-Adenosyl-L-methionine + 2-Methoxy-6-all-trans-polyprenyl-1,4-benzoquinol <=> S-Adenosyl-L-homocysteine + 5-Methoxy-2-methyl-3-(all-trans-polyprenyl)benzene-1,4-diol (R09737, EC 2.1.1.201). Catalysed by demethylmenaquinone methyltransferase / 2-methoxy-6-polyprenyl-1,4-benzoquinol methylase: ubiE (P0M04_06560).
Step 8: 5-Methoxy-2-methyl-3-(all-trans-polyprenyl)benzene-1,4-diol <=> 3-Demethylubiquinol. 5-Methoxy-2-methyl-3-(all-trans-polyprenyl)benzene-1,4-diol + Reduced acceptor + Oxygen <=> 3-Demethylubiquinol + Acceptor + H2O (R12067, EC 1.14.99.60). Catalysed by 3-demethoxyubiquinol 3-hydroxylase: coq7 (P0M04_04415).
Step 9: 3-Demethylubiquinol <=> Ubiquinol. S-Adenosyl-L-methionine + 3-Demethylubiquinol <=> S-Adenosyl-L-homocysteine + Ubiquinol (R12657, EC 2.1.1.64). Catalysed by 2-polyprenyl-6-hydroxyphenyl methylase / 3-demethylubiquinone-9 3-methyltransferase: ubiG.

[Ubiquinone biosynthesis, O2-independent, prokaryotes, chorismate (+ polyprenyl-PP) => ubiquinol (module M00989, complete in this genome)]
Step 1: Chorismate <=> 4-Hydroxybenzoate. Reaction R01302 (P0M04_12840), as in step 1 of module M00117.
Step 2: 4-Hydroxybenzoate + all-trans-Polyprenyl diphosphate <=> 4-Hydroxy-3-polyprenylbenzoate. Reaction R05000 (ubiA), as in step 2 of module M00117.
Step 3: 4-Hydroxy-3-polyprenylbenzoate <=> 2-Polyprenylphenol. Reaction R04985 (ubiD, P0M04_09730), as in step 3 of module M00117.
Step 4: 2-Polyprenylphenol <=> 2-Polyprenyl-6-hydroxyphenol. 2-Polyprenylphenol + Prephenate + Acceptor <=> 2-Polyprenyl-6-hydroxyphenol + Phenylpyruvate + CO2 + Reduced acceptor (R13439, EC 1.97.1.15). Catalysed by 2-(all-trans-polyprenyl)phenol 6-hydroxylase (prephenate) UbiU: P0M04_22625; 2-(all-trans-polyprenyl)phenol 6-hydroxylase (prephenate) UbiV: P0M04_22620.
Step 5: 2-Polyprenyl-6-hydroxyphenol <=> 2-Polyprenyl-6-methoxyphenol. Reaction R08769 (ubiG), as in step 5 of module M00117.
Step 6: 2-Polyprenyl-6-methoxyphenol <=> 2-Methoxy-6-all-trans-polyprenyl-1,4-benzoquinol. 2-Polyprenyl-6-methoxyphenol + Prephenate + Acceptor <=> 2-Methoxy-6-all-trans-polyprenyl-1,4-benzoquinol + Phenylpyruvate + CO2 + Reduced acceptor (R13440, EC 1.97.1.15). Catalysed by 2-(all-trans-polyprenyl)phenol 6-hydroxylase (prephenate) UbiU: P0M04_22625; 2-(all-trans-polyprenyl)phenol 6-hydroxylase (prephenate) UbiV: P0M04_22620.
Step 7: 2-Methoxy-6-all-trans-polyprenyl-1,4-benzoquinol <=> 5-Methoxy-2-methyl-3-(all-trans-polyprenyl)benzene-1,4-diol. Reaction R09737 (ubiE), as in step 7 of module M00117.
Step 8: 5-Methoxy-2-methyl-3-(all-trans-polyprenyl)benzene-1,4-diol <=> 3-Demethylubiquinol. 5-Methoxy-2-methyl-3-(all-trans-polyprenyl)benzene-1,4-diol + Prephenate + Acceptor <=> 3-Demethylubiquinol + Phenylpyruvate + CO2 + Reduced acceptor (R13441, EC 1.97.1.15). Catalysed by 2-(all-trans-polyprenyl)phenol 6-hydroxylase (prephenate) UbiU: P0M04_22625; 2-(all-trans-polyprenyl)phenol 6-hydroxylase (prephenate) UbiV: P0M04_22620.
Step 9: 3-Demethylubiquinol <=> Ubiquinol. Reaction R12657 (ubiG), as in step 9 of module M00117.

[Shikimate pathway, phosphoenolpyruvate + erythrose-4P => chorismate (module M00022, complete in this genome)]
Step 1: Phosphoenolpyruvate + D-Erythrose 4-phosphate <=> 2-Dehydro-3-deoxy-D-arabino-heptonate 7-phosphate. Phosphoenolpyruvate + D-Erythrose 4-phosphate + H2O <=> 2-Dehydro-3-deoxy-D-arabino-heptonate 7-phosphate + Orthophosphate (R01826, EC 2.5.1.54). Catalysed by 3-deoxy-7-phosphoheptulonate synthase: aroG (P0M04_02440), P0M04_13315.
Step 2: 2-Dehydro-3-deoxy-D-arabino-heptonate 7-phosphate <=> 3-Dehydroquinate. 2-Dehydro-3-deoxy-D-arabino-heptonate 7-phosphate <=> 3-Dehydroquinate + Orthophosphate (R03083, EC 4.2.3.4). Catalysed by shikimate kinase / 3-dehydroquinate synthase: aroKB (P0M04_06880).
Step 3: 3-Dehydroquinate <=> 3-Dehydroshikimate. 3-Dehydroquinate <=> 3-Dehydroshikimate + H2O (R03084, EC 4.2.1.10). Catalysed by 3-dehydroquinate dehydratase II: aroQ (P0M04_12815).
Step 4: 3-Dehydroshikimate <=> Shikimate. Shikimate + NADP+ <=> 3-Dehydroshikimate + NADPH + H+ (R02413, EC 1.1.1.25). Catalysed by shikimate dehydrogenase: aroE (P0M04_12855).
Step 5: Shikimate <=> Shikimate 3-phosphate. ATP + Shikimate <=> ADP + Shikimate 3-phosphate (R02412, EC 2.7.1.71). Catalysed by shikimate kinase / 3-dehydroquinate synthase: aroKB.
Step 6: Shikimate 3-phosphate <=> 5-O-(1-Carboxyvinyl)-3-phosphoshikimate. Phosphoenolpyruvate + Shikimate 3-phosphate <=> Orthophosphate + 5-O-(1-Carboxyvinyl)-3-phosphoshikimate (R03460, EC 2.5.1.19). Catalysed by 3-phosphoshikimate 1-carboxyvinyltransferase: aroA (P0M04_00755).
Step 7: 5-O-(1-Carboxyvinyl)-3-phosphoshikimate <=> Chorismate. 5-O-(1-Carboxyvinyl)-3-phosphoshikimate <=> Chorismate + Orthophosphate (R01714, EC 4.2.3.5). Catalysed by chorismate synthase: aroC (P0M04_27525).

[Tryptophan biosynthesis, chorismate => tryptophan (module M00023, complete in this genome)]
Step 1: Chorismate <=> Anthranilate. Chorismate + Ammonia <=> Anthranilate + Pyruvate + H2O (R00985, EC 4.1.3.27). Catalysed by anthranilate synthase component I: trpE (P0M04_05170); anthranilate synthase component II: P0M04_05175. Alternatively: Chorismate + L-Glutamine <=> Anthranilate + Pyruvate + L-Glutamate (R00986, EC 4.1.3.27). Catalysed by anthranilate synthase component I: trpE; anthranilate synthase component II: P0M04_05175.
Step 2: Anthranilate <=> N-(5-Phospho-D-ribosyl)anthranilate. N-(5-Phospho-D-ribosyl)anthranilate + Diphosphate <=> Anthranilate + 5-Phospho-alpha-D-ribose 1-diphosphate (R01073, EC 2.4.2.18). Catalysed by anthranilate phosphoribosyltransferase: trpD (P0M04_05180).
Step 3: N-(5-Phospho-D-ribosyl)anthranilate <=> 1-(2-Carboxyphenylamino)-1-deoxy-D-ribulose 5-phosphate (R03509, EC 5.3.1.24). Catalysed by phosphoribosylanthranilate isomerase: P0M04_16670.
Step 4: 1-(2-Carboxyphenylamino)-1-deoxy-D-ribulose 5-phosphate <=> Indoleglycerol phosphate. 1-(2-Carboxyphenylamino)-1-deoxy-D-ribulose 5-phosphate <=> Indoleglycerol phosphate + CO2 + H2O (R03508, EC 4.1.1.48). Catalysed by indole-3-glycerol phosphate synthase: trpC (P0M04_05190).
Step 5: Indoleglycerol phosphate <=> L-Tryptophan. L-Serine + Indoleglycerol phosphate <=> L-Tryptophan + D-Glyceraldehyde 3-phosphate + H2O (R02722, EC 4.2.1.20). Catalysed by tryptophan synthase alpha chain: trpA (P0M04_16680); tryptophan synthase beta chain: trpB (P0M04_16675).

[Glyoxylate cycle (module M00012, complete in this genome)]
Step 1: Acetyl-CoA + Oxaloacetate <=> Citrate. Citrate + CoA <=> Acetyl-CoA + H2O + Oxaloacetate (R00351, EC 2.3.3.1, 2.3.3.5). Catalysed by citrate synthase: gltA (P0M04_17195); 2-methylcitrate synthase: prpC (P0M04_00155).
Step 2: Citrate <=> cis-Aconitate. Citrate <=> cis-Aconitate + H2O (R01325, EC 4.2.1.3). Catalysed by aconitate hydratase: acnA (P0M04_17145); aconitate hydratase 2 / 2-methylisocitrate dehydratase: P0M04_19740.
Step 3: cis-Aconitate <=> Isocitrate. Isocitrate <=> cis-Aconitate + H2O (R01900, EC 4.2.1.3). Catalysed by aconitate hydratase: acnA; aconitate hydratase 2 / 2-methylisocitrate dehydratase: P0M04_19740.
Step 4: Isocitrate <=> Glyoxylate. Isocitrate <=> Succinate + Glyoxylate (R00479, EC 4.1.3.1). Catalysed by isocitrate/methylisocitrate lyase: aceA (P0M04_19110), P0M04_20175.
Step 5: Acetyl-CoA + Glyoxylate <=> (S)-Malate. (S)-Malate + CoA <=> Acetyl-CoA + H2O + Glyoxylate (R00472, EC 2.3.3.9). Catalysed by malate synthase: aceB (P0M04_27485).
Step 6: (S)-Malate <=> Oxaloacetate. (S)-Malate + NAD+ <=> Oxaloacetate + NADH + H+ (R00342, EC 1.1.1.37). Catalysed by malate dehydrogenase: P0M04_17160.

[Threonine biosynthesis, aspartate => homoserine => threonine (module M00018, complete in this genome)]
Step 1: L-Aspartate <=> 4-Phospho-L-aspartate. ATP + L-Aspartate <=> ADP + 4-Phospho-L-aspartate (R00480, EC 2.7.2.4). Catalysed by aspartate kinase: P0M04_30755.
Step 2: 4-Phospho-L-aspartate <=> L-Aspartate 4-semialdehyde. L-Aspartate 4-semialdehyde + Orthophosphate + NADP+ <=> 4-Phospho-L-aspartate + NADPH + H+ (R02291, EC 1.2.1.11). Catalysed by aspartate-semialdehyde dehydrogenase: asd (P0M04_16655).
Step 3: L-Aspartate 4-semialdehyde <=> L-Homoserine. L-Homoserine + NAD+ <=> L-Aspartate 4-semialdehyde + NADH + H+ (R01773, EC 1.1.1.3). Catalysed by homoserine dehydrogenase: P0M04_16875. Alternatively: L-Homoserine + NADP+ <=> L-Aspartate 4-semialdehyde + NADPH + H+ (R01775, EC 1.1.1.3). Catalysed by homoserine dehydrogenase: P0M04_16875.
Step 4: L-Homoserine <=> O-Phospho-L-homoserine. ATP + L-Homoserine <=> ADP + O-Phospho-L-homoserine (R01771, EC 2.7.1.39). Catalysed by homoserine kinase type II: P0M04_04175.
Step 5: O-Phospho-L-homoserine <=> L-Threonine. O-Phospho-L-homoserine + H2O <=> L-Threonine + Orthophosphate (R01466, EC 4.2.3.1). Catalysed by threonine synthase: thrC (P0M04_27120).

[Lycopene biosynthesis, geranylgeranyl-PP => lycopene (module M00097, complete in this genome)]
Step 1: Geranylgeranyl diphosphate <=> Prephytoene diphosphate. 2 Geranylgeranyl diphosphate <=> Diphosphate + Prephytoene diphosphate (R02065, EC 2.5.1.32). Catalysed by 15-cis-phytoene synthase: P0M04_04500, hpnD (P0M04_27050).
Step 2: Prephytoene diphosphate <=> 15-cis-Phytoene. Prephytoene diphosphate <=> Diphosphate + 15-cis-Phytoene (R04218, EC 2.5.1.32). Catalysed by 15-cis-phytoene synthase: P0M04_04500, hpnD.
Step 3: 15-cis-Phytoene <=> 15,9'-dicis-Phytofluene. Reaction R09653. No gene is listed for this step.
Step 4: 15,9'-dicis-Phytofluene <=> 9,15,9'-tricis-zeta-Carotene. Reaction R09654. No gene is listed for this step.
Step 5: 9,15,9'-tricis-zeta-Carotene <=> 9,9'-dicis-zeta-Carotene. Reaction R09655. No gene is listed for this step.
Step 6: 9,9'-dicis-zeta-Carotene <=> 7,9,9'-tricis-Neurosporene. Reaction R09656. No gene is listed for this step.
Step 7: 7,9,9'-tricis-Neurosporene <=> 7,9,7',9'-tetracis-Lycopene. Reaction R09658. No gene is listed for this step.
Step 8: 7,9,7',9'-tetracis-Lycopene <=> Lycopene. Reaction R07512. No gene is listed for this step.
Step 9: From the product of step 2: 15-cis-Phytoene <=> all-trans-Phytofluene. 15-cis-Phytoene + Acceptor <=> all-trans-Phytofluene + Reduced acceptor (R09692, EC 1.3.99.28, 1.3.99.29, 1.3.99.31). Catalysed by phytoene desaturase: P0M04_04495.
Step 10: all-trans-Phytofluene <=> all-trans-zeta-Carotene. all-trans-Phytofluene + Acceptor <=> all-trans-zeta-Carotene + Reduced acceptor (R04787, EC 1.3.99.28, 1.3.99.29, 1.3.99.31). Catalysed by phytoene desaturase: P0M04_04495.
Step 11: all-trans-zeta-Carotene <=> all-trans-Neurosporene. all-trans-zeta-Carotene + Reduced acceptor + Oxygen <=> all-trans-Neurosporene + 2 H2O + Acceptor (R04798, EC 1.3.99.26, 1.3.99.28, 1.3.99.31). Catalysed by phytoene desaturase: P0M04_04495.
Step 12: all-trans-Neurosporene <=> Lycopene. all-trans-Neurosporene + Reduced acceptor + Oxygen <=> Lycopene + Acceptor + 2 H2O (R04800, EC 1.3.99.26, 1.3.99.31). Catalysed by phytoene desaturase: P0M04_04495.

[Leucine biosynthesis, 2-oxoisovalerate => 2-oxoisocaproate (module M00432, complete in this genome)]
Step 1: 3-Methyl-2-oxobutanoic acid + Acetyl-CoA <=> alpha-Isopropylmalate. alpha-Isopropylmalate + CoA <=> Acetyl-CoA + 3-Methyl-2-oxobutanoic acid + H2O (R01213, EC 2.3.3.13). Catalysed by 2-isopropylmalate synthase: leuA (P0M04_16070), leuA (P0M04_31400).
Step 2: alpha-Isopropylmalate <=> (2R,3S)-3-Isopropylmalate. alpha-Isopropylmalate <=> 2-Isopropylmaleate + H2O (R03968, EC 4.2.1.33). Catalysed by 3-isopropylmalate/(R)-2-methylmalate dehydratase large subunit: leuC (P0M04_16635); 3-isopropylmalate/(R)-2-methylmalate dehydratase small subunit: leuD (P0M04_16645). Then: (2R,3S)-3-Isopropylmalate <=> 2-Isopropylmaleate + H2O (R04001, EC 4.2.1.33). Catalysed by 3-isopropylmalate/(R)-2-methylmalate dehydratase large subunit: leuC; 3-isopropylmalate/(R)-2-methylmalate dehydratase small subunit: leuD.
Step 3: (2R,3S)-3-Isopropylmalate => 4-Methyl-2-oxopentanoate. (2R,3S)-3-Isopropylmalate + NAD+ <=> (2S)-2-Isopropyl-3-oxosuccinate + NADH + H+ (R04426, EC 1.1.1.85). Catalysed by 3-isopropylmalate dehydrogenase: leuB (P0M04_16650). Then: 4-Methyl-2-oxopentanoate + CO2 <=> (2S)-2-Isopropyl-3-oxosuccinate (R01652). Non-enzymatic.

[Zeaxanthin biosynthesis, lycopene => beta-carotene => zeaxanthin (module M01045, complete in this genome)]
Step 1: Lycopene <=> gamma-Carotene (R05341, EC 5.5.1.19). Catalysed by lycopene beta-cyclase: crtY (P0M04_04490).
Step 2: gamma-Carotene <=> beta-Carotene (R03824, EC 5.5.1.19). Catalysed by lycopene beta-cyclase: crtY.
Step 3: beta-Carotene <=> beta-Cryptoxanthin. beta-Carotene + 2 Reduced ferredoxin + H+ + Oxygen <=> beta-Cryptoxanthin + 2 Oxidized ferredoxin + H2O (R07558, EC 1.14.15.24). Catalysed by beta-carotene 3-hydroxylase: P0M04_04505.
Step 4: beta-Cryptoxanthin <=> Zeaxanthin. beta-Cryptoxanthin + 2 Reduced ferredoxin + H+ + Oxygen <=> Zeaxanthin + 2 Oxidized ferredoxin + H2O (R07559, EC 1.14.15.24). Catalysed by beta-carotene 3-hydroxylase: P0M04_04505.

[Phenylalanine biosynthesis, chorismate => phenylpyruvate => phenylalanine (module M00024, complete in this genome)]
Step 1: Chorismate <=> Prephenate (R01715, EC 5.4.99.5). Catalysed by chorismate mutase / prephenate dehydratase: pheA (P0M04_00770).
Step 2: Prephenate <=> Phenylpyruvate. Prephenate <=> Phenylpyruvate + H2O + CO2 (R01373, EC 4.2.1.51, 4.2.1.91). Catalysed by cyclohexadienyl dehydratase: aroQ (P0M04_02765); chorismate mutase / prephenate dehydratase: pheA.
Step 3: Phenylpyruvate <=> L-Phenylalanine. L-Phenylalanine + 2-Oxoglutarate <=> Phenylpyruvate + L-Glutamate (R00694, EC 2.6.1.1, 2.6.1.57, 2.6.1.9). Catalysed by aspartate aminotransferase: P0M04_20595; histidinol-phosphate aminotransferase: hisC; aromatic-amino-acid transaminase: P0M04_17635.

[C5 isoprenoid biosynthesis, non-mevalonate pathway (module M00096, partly present)]
Step 1: D-Glyceraldehyde 3-phosphate + Pyruvate <=> 1-Deoxy-D-xylulose 5-phosphate. Pyruvate + D-Glyceraldehyde 3-phosphate <=> 1-Deoxy-D-xylulose 5-phosphate + CO2 (R05636, EC 2.2.1.7). Catalysed by 1-deoxy-D-xylulose-5-phosphate synthase: dxs (P0M04_04105), dxs (P0M04_22830).
Step 2: 1-Deoxy-D-xylulose 5-phosphate <=> 2-C-Methyl-D-erythritol 4-phosphate. 2-C-Methyl-D-erythritol 4-phosphate + NADP+ <=> 1-Deoxy-D-xylulose 5-phosphate + NADPH + H+ (R05688, EC 1.1.1.267). Catalysed by 1-deoxy-D-xylulose-5-phosphate reductoisomerase: ispC (P0M04_21775).
Step 3: 2-C-Methyl-D-erythritol 4-phosphate <=> 4-(Cytidine 5'-diphospho)-2-C-methyl-D-erythritol. 2-C-Methyl-D-erythritol 4-phosphate + CTP <=> 4-(Cytidine 5'-diphospho)-2-C-methyl-D-erythritol + Diphosphate (R05633, EC 2.7.7.60). Catalysed by 2-C-methyl-D-erythritol 4-phosphate cytidylyltransferase: ispD (P0M04_18210).
Step 4: 4-(Cytidine 5'-diphospho)-2-C-methyl-D-erythritol <=> 2-Phospho-4-(cytidine 5'-diphospho)-2-C-methyl-D-erythritol. 4-(Cytidine 5'-diphospho)-2-C-methyl-D-erythritol + ATP <=> 2-Phospho-4-(cytidine 5'-diphospho)-2-C-methyl-D-erythritol + ADP (R05634, EC 2.7.1.148). Catalysed by 4-diphosphocytidyl-2-C-methyl-D-erythritol kinase: ispE (P0M04_06840).
Step 5: 2-Phospho-4-(cytidine 5'-diphospho)-2-C-methyl-D-erythritol <=> 2-C-Methyl-D-erythritol 2,4-cyclodiphosphate. 2-Phospho-4-(cytidine 5'-diphospho)-2-C-methyl-D-erythritol <=> 2-C-Methyl-D-erythritol 2,4-cyclodiphosphate + CMP (R05637, EC 4.6.1.12). Catalysed by 2-C-methyl-D-erythritol 2,4-cyclodiphosphate synthase: ispF (P0M04_18215).
Step 6: 2-C-Methyl-D-erythritol 2,4-cyclodiphosphate <=> 1-Hydroxy-2-methyl-2-butenyl 4-diphosphate. 2-C-Methyl-D-erythritol 2,4-cyclodiphosphate + 2 Reduced ferredoxin <=> 1-Hydroxy-2-methyl-2-butenyl 4-diphosphate + H2O + 2 Oxidized ferredoxin (R08689, EC 1.17.7.1). Catalysed by (E)-4-hydroxy-3-methylbut-2-enyl-diphosphate synthase: ispG (P0M04_17510). Alternatively: 1-Hydroxy-2-methyl-2-butenyl 4-diphosphate + H2O + Oxidized flavodoxin <=> 2-C-Methyl-D-erythritol 2,4-cyclodiphosphate + Reduced flavodoxin (R10859, EC 1.17.7.3). Catalysed by (E)-4-hydroxy-3-methylbut-2-enyl-diphosphate synthase: ispG.
Step 7: 1-Hydroxy-2-methyl-2-butenyl 4-diphosphate <=> Isopentenyl diphosphate. 1-Hydroxy-2-methyl-2-butenyl 4-diphosphate + 2 Reduced ferredoxin + 2 H+ <=> Isopentenyl diphosphate + 2 Oxidized ferredoxin + H2O (R05884, EC 1.17.7.4). Catalysed by 4-hydroxy-3-methylbut-2-en-1-yl diphosphate reductase: ispH (P0M04_14730), ispH (P0M04_22890).
Step 8: Isopentenyl diphosphate <=> Dimethylallyl diphosphate. Reaction R01123. No gene is listed for this step.
